Pathway: Lipoic acid metabolism - Vibrio vulnificus YJ016
KEGG pathway vvy00785
Organism: Vibrio vulnificus YJ016 (Prokaryotes > Bacteria > other Gammaproteobacteria > Vibrio)
The steps and any description are KEGG's general ones. This genome's genes are matched to them by orthology.
Class: Metabolism > Metabolism of cofactors and vitamins

Pyruvate oxidation, pyruvate => acetyl-CoA (module M00307, complete in this genome):
1. Pyruvate + Thiamin diphosphate => 2-(alpha-Hydroxyethyl)thiamine diphosphate. Pyruvate + Thiamin diphosphate <=> 2-(alpha-Hydroxyethyl)thiamine diphosphate + CO2 (R00014, EC 1.2.4.1). Catalysed by pyruvate dehydrogenase E1 component: VV2773.
2. 2-(alpha-Hydroxyethyl)thiamine diphosphate + Enzyme N6-(lipoyl)lysine <=> [Dihydrolipoyllysine-residue acetyltransferase] S-acetyldihydrolipoyllysine + Thiamin diphosphate (R03270, EC 1.2.4.1). Catalysed by pyruvate dehydrogenase E1 component: VV2773.
3. [Dihydrolipoyllysine-residue acetyltransferase] S-acetyldihydrolipoyllysine => Acetyl-CoA + Enzyme N6-(dihydrolipoyl)lysine. Acetyl-CoA + Enzyme N6-(dihydrolipoyl)lysine <=> CoA + [Dihydrolipoyllysine-residue acetyltransferase] S-acetyldihydrolipoyllysine (R02569, EC 2.3.1.12). Catalysed by pyruvate dehydrogenase E2 component (dihydrolipoyllysine-residue acetyltransferase): VV2772.
Alternative to steps 1-3: Pyruvate => Acetyl-CoA. Pyruvate + CoA + NAD+ <=> Acetyl-CoA + CO2 + NADH + H+ (R00209, EC 1.2.1.104). Catalysed by pyruvate dehydrogenase E1 component: VV2773; dihydrolipoyl dehydrogenase: VV2771; pyruvate dehydrogenase E2 component (dihydrolipoyllysine-residue acetyltransferase): VV2772.
4. Enzyme N6-(dihydrolipoyl)lysine <=> Enzyme N6-(lipoyl)lysine. Enzyme N6-(dihydrolipoyl)lysine + NAD+ <=> Enzyme N6-(lipoyl)lysine + NADH + H+ (R07618, EC 1.8.1.4). Catalysed by dihydrolipoyl dehydrogenase: VV2771.

Lipoic acid biosynthesis, plants and bacteria, octanoyl-ACP => dihydrolipoyl-E2/H (module M00881, complete in this genome):
1. Octanoyl-[acp] => [Lipoyl-carrier protein E2]-N6-octanoyl-L-lysine. Octanoyl-[acp] + Lipoyl-carrier protein E2 <=> [Lipoyl-carrier protein E2]-N6-octanoyl-L-lysine + Acyl-carrier protein (R12427, EC 2.3.1.181). Catalysed by lipoyl(octanoyl) transferase: VV0901.
2. [Lipoyl-carrier protein E2]-N6-octanoyl-L-lysine => Enzyme N6-(dihydrolipoyl)lysine. [Lipoyl-carrier protein E2]-N6-octanoyl-L-lysine + [Fe-S] cluster scaffold protein carrying a [4Fe-4S]2+ cluster + 2 S-Adenosyl-L-methionine + 2 Reduced [2Fe-2S] ferredoxin + 8 H+ <=> Enzyme N6-(dihydrolipoyl)lysine + [Fe-S] cluster scaffold protein + 2 Hydrogen sulfide + 4 Fe2+ + 2 L-Methionine + 2 5'-Deoxyadenosine + 2 Oxidized [2Fe-2S] ferredoxin (R12423, EC 2.8.1.8). Catalysed by lipoyl synthase: VV0900.
3. From the substrate of step 1: Octanoyl-[acp] => [Glycine cleavage system H]-N6-octanoyl-L-lysine. Octanoyl-[acp] + Glycine cleavage system H <=> [Glycine cleavage system H]-N6-octanoyl-L-lysine + Acyl-carrier protein (R12428, EC 2.3.1.181). Catalysed by lipoyl(octanoyl) transferase: VV0901.
4. [Glycine cleavage system H]-N6-octanoyl-L-lysine => Dihydrolipoylprotein. [Glycine cleavage system H]-N6-octanoyl-L-lysine + [Fe-S] cluster scaffold protein carrying a [4Fe-4S]2+ cluster + 2 S-Adenosyl-L-methionine + 2 Reduced [2Fe-2S] ferredoxin + 8 H+ <=> Dihydrolipoylprotein + [Fe-S] cluster scaffold protein + 2 Hydrogen sulfide + 4 Fe2+ + 2 L-Methionine + 2 5'-Deoxyadenosine + 2 Oxidized [2Fe-2S] ferredoxin (R12424, EC 2.8.1.8). Catalysed by lipoyl synthase: VV0900.

Glycine cleavage system (module M00621, complete in this genome):
1. Glycine + Lipoylprotein <=> [Protein]-S8-aminomethyldihydrolipoyllysine + CO2 (R03425, EC 1.4.4.2). Catalysed by glycine cleavage system P protein (glycine dehydrogenase): VVA0691.
2. [Protein]-S8-aminomethyldihydrolipoyllysine + Tetrahydrofolate <=> Dihydrolipoylprotein + 5,10-Methylenetetrahydrofolate + Ammonia (R04125, EC 2.1.2.10). Catalysed by glycine cleavage system T protein (aminomethyltransferase): VVA0696.
3. Dihydrolipoylprotein <=> Lipoylprotein. Dihydrolipoylprotein + NAD+ <=> Lipoylprotein + NADH + H+ (R03815, EC 1.8.1.4). Catalysed by dihydrolipoyl dehydrogenase: VV2771.
4. From the substrate of step 2: Glycine + Tetrahydrofolate => Ammonia + 5,10-Methylenetetrahydrofolate. Glycine + Tetrahydrofolate + NAD+ <=> 5,10-Methylenetetrahydrofolate + Ammonia + CO2 + NADH + H+ (R01221, EC 1.4.1.27). Catalysed by glycine cleavage system P protein (glycine dehydrogenase): VVA0691; dihydrolipoyl dehydrogenase: VV2771; glycine cleavage system T protein (aminomethyltransferase): VVA0696; glycine cleavage system H protein: VVA0692.

Further reactions:
Links Enzyme N6-(dihydrolipoyl)lysine + 2-Methylpropanoyl-CoA and [Dihydrolipoyllysine-residue (2-methylpropanoyl)transferase] S-(2-methylpropanoyl)dihydrolipoyllysine. 2-Methylpropanoyl-CoA + Enzyme N6-(dihydrolipoyl)lysine <=> CoA + [Dihydrolipoyllysine-residue (2-methylpropanoyl)transferase] S-(2-methylpropanoyl)dihydrolipoyllysine (R02662, EC 2.3.1.168). Catalysed by 2-oxoisovalerate dehydrogenase E2 component (dihydrolipoyl transacylase): VVA1023.
Links Enzyme N6-(dihydrolipoyl)lysine + (S)-2-Methylbutanoyl-CoA and [Dihydrolipoyllysine-residue (2-methylpropanoyl)transferase] S-(2-methylbutanoyl)dihydrolipoyllysine. (S)-2-Methylbutanoyl-CoA + Enzyme N6-(dihydrolipoyl)lysine <=> CoA + [Dihydrolipoyllysine-residue (2-methylpropanoyl)transferase] S-(2-methylbutanoyl)dihydrolipoyllysine (R03174, EC 2.3.1.168). Catalysed by 2-oxoisovalerate dehydrogenase E2 component (dihydrolipoyl transacylase): VVA1023.
Links Enzyme N6-(dihydrolipoyl)lysine + 3-Methylbutanoyl-CoA and [Dihydrolipoyllysine-residue (2-methylpropanoyl)transferase] S-(3-methylbutanoyl)dihydrolipoyllysine. 3-Methylbutanoyl-CoA + Enzyme N6-(dihydrolipoyl)lysine <=> CoA + [Dihydrolipoyllysine-residue (2-methylpropanoyl)transferase] S-(3-methylbutanoyl)dihydrolipoyllysine (R04097, EC 2.3.1.168). Catalysed by 2-oxoisovalerate dehydrogenase E2 component (dihydrolipoyl transacylase): VVA1023.
2-Oxoglutarate + Thiamin diphosphate => 3-Carboxy-1-hydroxypropyl-ThPP. 2-Oxoglutarate + Thiamin diphosphate <=> 3-Carboxy-1-hydroxypropyl-ThPP + CO2 (R00621, EC 1.2.4.2). Catalysed by 2-oxoglutarate dehydrogenase E1 component: VV1032.
3-Carboxy-1-hydroxypropyl-ThPP + Enzyme N6-(lipoyl)lysine <=> [Dihydrolipoyllysine-residue succinyltransferase] S-succinyldihydrolipoyllysine + Thiamin diphosphate (R03316, EC 1.2.4.2). Catalysed by 2-oxoglutarate dehydrogenase E1 component: VV1032.
Links Thiamin diphosphate + 3-Methyl-2-oxobutanoic acid and 2-Methyl-1-hydroxypropyl-ThPP. 3-Methyl-2-oxobutanoic acid + Thiamin diphosphate <=> 2-Methyl-1-hydroxypropyl-ThPP + CO2 (R07599, EC 1.2.4.4). Catalysed by 2-oxoisovalerate dehydrogenase E1 component subunit alpha: VVA1021; 2-oxoisovalerate dehydrogenase E1 component subunit beta: VVA1022.
Links 2-Methyl-1-hydroxypropyl-ThPP + Enzyme N6-(lipoyl)lysine and Thiamin diphosphate + [Dihydrolipoyllysine-residue (2-methylpropanoyl)transferase] S-(2-methylpropanoyl)dihydrolipoyllysine. 2-Methyl-1-hydroxypropyl-ThPP + Enzyme N6-(lipoyl)lysine <=> [Dihydrolipoyllysine-residue (2-methylpropanoyl)transferase] S-(2-methylpropanoyl)dihydrolipoyllysine + Thiamin diphosphate (R07600, EC 1.2.4.4). Catalysed by 2-oxoisovalerate dehydrogenase E1 component subunit alpha: VVA1021; 2-oxoisovalerate dehydrogenase E1 component subunit beta: VVA1022.
Links Thiamin diphosphate + 4-Methyl-2-oxopentanoate and 3-Methyl-1-hydroxybutyl-ThPP. 4-Methyl-2-oxopentanoate + Thiamin diphosphate <=> 3-Methyl-1-hydroxybutyl-ThPP + CO2 (R07601, EC 1.2.4.4). Catalysed by 2-oxoisovalerate dehydrogenase E1 component subunit alpha: VVA1021; 2-oxoisovalerate dehydrogenase E1 component subunit beta: VVA1022.
Links 3-Methyl-1-hydroxybutyl-ThPP + Enzyme N6-(lipoyl)lysine and Thiamin diphosphate + [Dihydrolipoyllysine-residue (2-methylpropanoyl)transferase] S-(3-methylbutanoyl)dihydrolipoyllysine. 3-Methyl-1-hydroxybutyl-ThPP + Enzyme N6-(lipoyl)lysine <=> [Dihydrolipoyllysine-residue (2-methylpropanoyl)transferase] S-(3-methylbutanoyl)dihydrolipoyllysine + Thiamin diphosphate (R07602, EC 1.2.4.4). Catalysed by 2-oxoisovalerate dehydrogenase E1 component subunit alpha: VVA1021; 2-oxoisovalerate dehydrogenase E1 component subunit beta: VVA1022.
Links Thiamin diphosphate + (S)-3-Methyl-2-oxopentanoic acid and 2-Methyl-1-hydroxybutyl-ThPP. (S)-3-Methyl-2-oxopentanoic acid + Thiamin diphosphate <=> 2-Methyl-1-hydroxybutyl-ThPP + CO2 (R07603, EC 1.2.4.4). Catalysed by 2-oxoisovalerate dehydrogenase E1 component subunit alpha: VVA1021; 2-oxoisovalerate dehydrogenase E1 component subunit beta: VVA1022.
Links 2-Methyl-1-hydroxybutyl-ThPP + Enzyme N6-(lipoyl)lysine and Thiamin diphosphate + [Dihydrolipoyllysine-residue (2-methylpropanoyl)transferase] S-(2-methylbutanoyl)dihydrolipoyllysine. 2-Methyl-1-hydroxybutyl-ThPP + Enzyme N6-(lipoyl)lysine <=> [Dihydrolipoyllysine-residue (2-methylpropanoyl)transferase] S-(2-methylbutanoyl)dihydrolipoyllysine + Thiamin diphosphate (R07604, EC 1.2.4.4). Catalysed by 2-oxoisovalerate dehydrogenase E1 component subunit alpha: VVA1021; 2-oxoisovalerate dehydrogenase E1 component subunit beta: VVA1022.
[Dihydrolipoyllysine-residue succinyltransferase] S-glutaryldihydrolipoyllysine => Enzyme N6-(dihydrolipoyl)lysine + Glutaryl-CoA. Glutaryl-CoA + Enzyme N6-(dihydrolipoyl)lysine <=> CoA + [Dihydrolipoyllysine-residue succinyltransferase] S-glutaryldihydrolipoyllysine (R02571, EC 2.3.1.61). Catalysed by 2-oxoglutarate dehydrogenase E2 component (dihydrolipoamide succinyltransferase): VV1033.
[Dihydrolipoyllysine-residue succinyltransferase] S-succinyldihydrolipoyllysine => Succinyl-CoA + Enzyme N6-(dihydrolipoyl)lysine. Succinyl-CoA + Enzyme N6-(dihydrolipoyl)lysine <=> CoA + [Dihydrolipoyllysine-residue succinyltransferase] S-succinyldihydrolipoyllysine (R02570, EC 2.3.1.61). Catalysed by 2-oxoglutarate dehydrogenase E2 component (dihydrolipoamide succinyltransferase): VV1033.

Modules complete in this genome:
Glycine cleavage system (M00621)
Pyruvate oxidation, pyruvate => acetyl-CoA (M00307)
Lipoic acid biosynthesis, plants and bacteria, octanoyl-ACP => dihydrolipoyl-E2/H (M00881)
